One subsystem of output_orthofinder_from_IAI1 (PaulineGHG/aucomana), a genome-scale metabolic model of an organism or community that the file does not name: 6 reactions and 4 genes.

reaction | equation | compartment | EC | gene rule | PMID
adenosine deaminase | adenosine + H+ + H2O => inosine + ammonium | cytosol | - | UTI89_C1811 | -
purine-nucleoside phosphorylase | inosine + phosphate <=> hypoxanthine + α-D-ribose-1-phosphate | cytosol | - | UTI89_C5155 | -
purine-nucleoside phosphorylase | adenosine + phosphate <=> adenine + α-D-ribose-1-phosphate | cytosol | - | UTI89_C5155 | -
phosphopentomutase | α-D-ribose-1-phosphate <=> D-ribose 5-phosphate | cytosol | - | (UTI89_C5154) or (UTI89_C3878) | -
purine-nucleoside phosphorylase | guanosine + phosphate <=> guanine + α-D-ribose-1-phosphate | cytosol | - | UTI89_C5155 | -
purine-nucleoside phosphorylase | xanthosine + phosphate => xanthine + α-D-ribose-1-phosphate | cytosol | - | UTI89_C5155 | -

Genes: UTI89_C1811, UTI89_C5155, UTI89_C5154, UTI89_C3878

Subsystem: purine ribonucleosides degradation